Path2Models BMID000000142773: Valine, leucine and isoleucine degradation
Organism: Nostoc sp. PCC 7107
6 reactions and 5 genes.
The model assigns no subsystems; reactions are grouped by the KEGG pathway of their KEGG reaction, so a group may be only a fragment of its pathway. Arrows are two-way because the pipeline did not curate directions.

1. L-Valine:2-oxoglutarate aminotransferase, EC 2.6.1.42, 2.6.1.6
   3-methyl-2-oxobutanoate + L-glutamate <-> L-valine zwitterion + 2-oxoglutarate  (intracellular)
   Genes: Nos7107_0604

2. L-Valine:NAD+ oxidoreductase(deaminating), EC 1.4.1.23, 1.4.1.9
   H(+) + NADH(2-) + NH4(+) + 3-methyl-2-oxobutanoate <-> L-valine zwitterion + H2O + NAD(+)  (intracellular)
   Genes: Nos7107_0604

3. enzyme N6-(dihydrolipoyl)lysine:NAD+ oxidoreductase, EC 1.8.1.4
   H(+) + NADH(2-) + Enzyme N6-(lipoyl)lysine <-> dihydrolipoylprotein + NAD(+)  (intracellular)
   Genes: Nos7107_0171 or Nos7107_0253 or Nos7107_0265 or Nos7107_1520

4. (S)-2-methylbutanoyl-CoA:enzyme N6-(dihydrolipoyl)lysine S-(2-methylbutanoyl)transferase, EC 2.3.1.168
   dihydrolipoylprotein + 2-methylbutanoyl-CoA <-> CoA + [Dihydrolipoyllysine-residue (2-methylpropanoyl)transferase] S-(2-methylbutanoyl)dihydrolipoyllysine  (intracellular)
   Genes: Nos7107_0171

5. R07604, EC 1.2.4.4
   H(+) + [Dihydrolipoyllysine-residue (2-methylpropanoyl)transferase] S-(2-methylbutanoyl)dihydrolipoyllysine + Thiamine diphosphate <-> 2-Methyl-1-hydroxybutyl-TPP + Enzyme N6-(lipoyl)lysine  (intracellular)
   Genes: Nos7107_0171

6. R07603, EC 1.2.4.4
   2 H(+) + (S)-3-methyl-2-oxovalerate + Thiamine diphosphate <-> CO(2) + 2-Methyl-1-hydroxybutyl-TPP  (intracellular)
   Genes: Nos7107_0171

Genes: Nos7107_0171, Nos7107_0253, Nos7107_0265, Nos7107_1520, Nos7107_0604